Cardiolipin Biosynthesis CL(a-13:0/i-20:0/i-14:0/i-15:0)[rac] (SMP0476856)

Organism: Homo sapiens
Category: Metabolite Pathway / Metabolic

Description:
Cardiolipin (CL) is an important component of the inner mitochondrial membrane where it constitutes about 20% of the total lipid composition. It is essential for the optimal function of numerous enzymes that are involved in mitochondrial energy metabolism (Wikipedia). Cardiolipin biosynthesis occurs mainly in the mitochondria, but there also exists an alternative synthesis route for CDP-diacylglycerol that takes place in the endoplasmic reticulum. This second route may supplement this pathway. All membrane-localized enzymes are coloured dark green in the image. First, dihydroxyacetone phosphate (or glycerone phosphate) from glycolysis is used by the cytosolic enzyme glycerol-3-phosphate dehydrogenase [NAD(+)] to synthesize sn-glycerol 3-phosphate. Second, the mitochondrial outer membrane enzyme glycerol-3-phosphate acyltransferase esterifies an acyl-group to the sn-1 position of sn-glycerol 3-phosphate to form 1-acyl-sn-glycerol 3-phosphate (lysophosphatidic acid or LPA). Third, the enzyme 1-acyl-sn-glycerol-3-phosphate acyltransferase converts LPA into phosphatidic acid (PA or 1,2-diacyl-sn-glycerol 3-phosphate) by esterifying an acyl-group to the sn-2 position of the glycerol backbone. PA is then transferred to the inner mitochondrial membrane to continue cardiolipin synthesis. Fourth, magnesium-dependent phosphatidate cytidylyltransferase catalyzes the conversion of PA into CDP-diacylglycerol. Fifth, CDP-diacylglycerol--glycerol-3-phosphate 3-phosphatidyltransferase synthesizes phosphatidylglycerophosphate (PGP). Sixth, phosphatidylglycerophosphatase and protein-tyrosine phosphatase dephosphorylates PGP to form phosphatidylglycerol (PG). Last, cardiolipin synthase catalyzes the synthesis of cardiolipin by transferring a phosphatidyl group from a second CDP-diacylglycerol to PG. It requires a divalent metal cation cofactor.

Proteins:
Glycerol-3-phosphate dehydrogenase [NAD(+)], cytoplasmic (GPD1, P21695); 1-Acyl-sn-glycerol-3-phosphate acyltransferase epsilon (AGPAT5, Q9NUQ2); Phosphatidate cytidylyltransferase 2 (CDS2, O95674); CDP-diacylglycerol--glycerol-3-phosphate 3-phosphatidyltransferase, mitochondrial (PGS1, Q32NB8); Phosphatidylglycerophosphatase and protein-tyrosine phosphatase 1 (PTPMT1, Q8WUK0); Cardiolipin synthase (CRLS1, Q9UJA2); Glycerol-3-phosphate acyltransferase

Genes in the diagram:
GPAM

Metabolites:
Anteisotridecanoyl-CoA; CDP-DG(a-13:0/i-20:0); CDP-DG(i-14:0/i-15:0); Coenzyme A; Cytidine monophosphate; Cytidine triphosphate; Dihydroxyacetone phosphate; Glycerol 3-phosphate; Hydrogen Ion; Isoeicosanoyl-CoA; LysoPA(a-13:0/0:0); NAD; NADH; PA(a-13:0/i-20:0); PG(16:0/16:0); PGP(a-13:0/i-20:0); Phosphate; Pyrophosphate; Water

Reactions among these elements:
1. Dihydroxyacetone phosphate + NADH => Glycerol 3-phosphate + NAD; catalysed by Glycerol-3-phosphate dehydrogenase [NAD(+)], cytoplasmic (GPD1)
2. Anteisotridecanoyl-CoA + Glycerol 3-phosphate => Coenzyme A + LysoPA(a-13:0/0:0); catalysed by Glycerol-3-phosphate acyltransferase (GPAM)
3. LysoPA(a-13:0/0:0) + Isoeicosanoyl-CoA => PA(a-13:0/i-20:0) + Coenzyme A; catalysed by 1-Acyl-sn-glycerol-3-phosphate acyltransferase epsilon (AGPAT5)
4. Cytidine triphosphate + PA(a-13:0/i-20:0) => Pyrophosphate + CDP-DG(a-13:0/i-20:0); catalysed by Phosphatidate cytidylyltransferase 2 (CDS2)
5. CDP-DG(a-13:0/i-20:0) + Glycerol 3-phosphate => PGP(a-13:0/i-20:0) + Cytidine monophosphate; catalysed by CDP-diacylglycerol--glycerol-3-phosphate 3-phosphatidyltransferase, mitochondrial (PGS1)

References:
PMID 16678169, PMID 21173190, PMID 22409430, PMID 24549054, PMID 7772607, PMID 14702039, PMID 17974005